One subsystem of 39496.0 (lanl/friendlyNets), a genome-scale metabolic model of Eubacterium ventriosum: 9 reactions and 4 genes.
The model file names no subsystems; reactions are grouped by the subsystem or pathway that their identifiers have in BiGG, VMH, KEGG or MetaCyc, so a group may be only a fragment of its pathway.

1. ATP:2-amino-4-hydroxy-6-hydroxymethyl-7,8-dihydropteridine 6'-pyrophosphotransferase, EC 2.7.6.3
   6-hydroxymethyl dihydropterin + ATP → AMP + H+ + 2-Amino-4-hydroxy-6-hydroxymethyl-7-8-dihydropteridinediphosphate  (cytosol)
   Genes: folK [WP_005361686.1]

2. 2-amino-4-hydroxy-6-hydroxymethyl-7,8-dihydropteridine-diphosphate:4-aminobenzoate 2-amino-4-hydroxydihydropteridine-6-methenyltransferase, EC 2.5.1.15
   ABEE + 2-Amino-4-hydroxy-6-hydroxymethyl-7-8-dihydropteridinediphosphate → PPi + H+ + Dihydropteroate  (cytosol)
   Genes: folK [WP_005361686.1] or folP [WP_005361688.1]

3. 2-amino-4-hydroxy-6-hydroxymethyl-7,8-dihydropteridine:4-aminobenzoate 2-amino-4-hydroxydihydropteridine-6-methenyltransferase, EC 2.5.1.15
   ABEE + 6-hydroxymethyl dihydropterin ⇌ H2O + Dihydropteroate  (cytosol)
   Genes: folK [WP_005361686.1] or folP [WP_005361688.1]

4. 7,8-dihydropteroate:L-glutamate ligase (ADP-forming), EC 6.3.2.12, 6.3.2.17
   ATP + L-Glutamate + Dihydropteroate → ADP + Phosphate + H+ + Dihydrofolate  (cytosol)
   Genes: NQ558_RS11755 [WP_040446809.1] and NQ558_RS11755 [WP_040446809.1]

5. GTP 8,9-hydrolase, EC 3.5.4.16
   H2O + GTP → Formamidopyrimidine nucleoside triphosphate  (cytosol)
   Genes: folE [WP_040446791.1]

6. formamidopyrimidine nucleoside triphosphate amidohydrolase, EC 3.5.4.16
   Formamidopyrimidine nucleoside triphosphate + H2O ⇌ Formate + 2,5-Diaminopyrimidine nucleoside triphosphate + H+  (cytosol)
   Genes: folE [WP_040446791.1]

7. 2,5-Diaminopyrimidine nucleoside triphosphate mutase, EC 3.5.4.16
   2,5-Diaminopyrimidine nucleoside triphosphate ⇌ 2,5-Diamino-6-(5'-triphosphoryl-3',4'-trihydroxy-2'-oxopentyl)- amino-4-oxopyrimidine  (cytosol)
   Genes: folE [WP_040446791.1]

8. 2-Amino-4-hydroxy-6-(erythro-1,2,3-trihydroxypropyl) dihydropteridine triphosphate hydrolase, EC 3.5.4.16
   2,5-Diamino-6-(5'-triphosphoryl-3',4'-trihydroxy-2'-oxopentyl)- amino-4-oxopyrimidine → 7,8-Dihydroneopterin 3'-triphosphate + H2O  (cytosol)
   Genes: folE [WP_040446791.1]

9. Tetrahydrofolate:L-glutamate gamma-ligase (ADP-forming), EC 6.3.2.17
   ATP + L-Glutamate + Tetrahydrofolate → THF-L-glutamate + ADP + Phosphate + H+  (cytosol)
   Genes: NQ558_RS11755 [WP_040446809.1]

Subsystem: Folate biosynthesis